A KEGG organism pathway
Organism: Arthrobacter sp. NyZ413 (Prokaryotes > Bacteria > Actinomycetota > Arthrobacter) (part 7 of 7)
The steps and any description are KEGG's general ones. This genome's genes are matched to them by orthology.

Further reactions
N-Methylputrescine <=> 1-Methylpyrrolinium. N-Methylputrescine + Oxygen + H+ <=> 1-Methylpyrrolinium + Hydrogen peroxide + Ammonia (R04027, EC 1.4.3.21). Catalysed by primary-amine oxidase: ABCW42_02045, ABCW42_04845, ABCW42_09605, ABCW42_10045, ABCW42_11450, ABCW42_19320, ABCW42_19430.
3,4-Dihydroxymandelaldehyde <=> 3,4-Dihydroxyphenylethyleneglycol. 3,4-Dihydroxyphenylethyleneglycol + NAD+ <=> 3,4-Dihydroxymandelaldehyde + NADH + H+ (R04880, EC 1.1.1.1). Catalysed by alcohol dehydrogenase, propanol-preferring: ABCW42_09180, adhP, ABCW42_19385, ABCW42_20340.
Creatine <=> Sarcosine. Creatine + H2O <=> Sarcosine + Urea (R01566, EC 3.5.3.3). Catalysed by creatinase: ABCW42_04915.
N-Methylhydantoin <=> N-Carbamoylsarcosine. ATP + N-Methylhydantoin + 2 H2O <=> ADP + Orthophosphate + N-Carbamoylsarcosine (R03187, EC 3.5.2.14). Catalysed by N-methylhydantoinase A: ABCW42_03520.
L-Glutamate 5-semialdehyde <=> L-Glutamate. L-Glutamate 5-semialdehyde + NAD+ + H2O <=> L-Glutamate + NADH + H+ (R00245, EC 1.2.1.88). Catalysed by 1-pyrroline-5-carboxylate dehydrogenase: pruA; RHH-type transcriptional regulator, proline utilization regulon repressor / proline dehydrogenase / delta 1-pyrroline-5-carboxylate dehydrogenase: ABCW42_01825.
Parapyruvate <=> Pyruvate. Parapyruvate <=> 2 Pyruvate (R00008, EC 4.1.3.17). Catalysed by 4-hydroxy-4-methyl-2-oxoglutarate aldolase: ABCW42_08670, ABCW42_08730, ABCW42_11015, ABCW42_19590.
UDP-L-arabinose <=> UDP-L-arabinofuranose (R09009, EC 5.4.99.9). Catalysed by UDP-galactopyranose mutase: glf.
Raffinose <=> Sucrose. Raffinose + H2O <=> D-Galactose + Sucrose (R01103, EC 3.2.1.22). Catalysed by alpha-galactosidase: ABCW42_17220.
Raffinose <=> Melibiose. Raffinose + H2O <=> Melibiose + D-Fructose (R02410, EC 3.2.1.26). Catalysed by beta-fructofuranosidase: ABCW42_16280.
Melibiose <=> D-Glucose. Melibiose + H2O <=> D-Galactose + D-Glucose (R01101, EC 3.2.1.22). Catalysed by alpha-galactosidase: ABCW42_17220.
Stachyose <=> D-Gal alpha 1->6D-Gal alpha 1->6D-Glucose. Stachyose + H2O <=> D-Gal alpha 1->6D-Gal alpha 1->6D-Glucose + D-Fructose (R03635, EC 3.2.1.26). Catalysed by beta-fructofuranosidase: ABCW42_16280.
D-Gal alpha 1->6D-Gal alpha 1->6D-Glucose <=> D-Galactose. D-Gal alpha 1->6D-Gal alpha 1->6D-Glucose + H2O <=> D-Galactose + Melibiose (R05549, EC 3.2.1.22). Catalysed by alpha-galactosidase: ABCW42_17220.
Raffinose <=> Stachyose. Stachyose + H2O <=> Raffinose + D-Galactose (R03634, EC 3.2.1.22). Catalysed by alpha-galactosidase: ABCW42_17220.
sn-Glycerol 3-phosphate <=> Glycerol. sn-Glycerol 3-phosphate + H2O <=> Glycerol + Orthophosphate (R00841, EC 3.1.3.21). Catalysed by glycerol-1-phosphatase: ABCW42_07605.
sn-Glycerol 3-phosphate <=> Glycerone phosphate. sn-Glycerol 3-phosphate + NAD+ <=> Glycerone phosphate + NADH + H+ (R00842, EC 1.1.1.94). Catalysed by glycerol-3-phosphate dehydrogenase (NAD(P)+): ABCW42_13165.
sn-Glycerol 3-phosphate <=> Glycerone phosphate. sn-Glycerol 3-phosphate + NADP+ <=> Glycerone phosphate + NADPH + H+ (R00844, EC 1.1.1.94). Catalysed by glycerol-3-phosphate dehydrogenase (NAD(P)+): ABCW42_13165.
sn-Glycerol 3-phosphate <=> Glycerol. ATP + Glycerol <=> ADP + sn-Glycerol 3-phosphate (R00847, EC 2.7.1.30). Catalysed by glycerol kinase: glpK (ABCW42_10515).
sn-Glycerol 3-phosphate <=> Glycerone phosphate. sn-Glycerol 3-phosphate + FAD <=> Glycerone phosphate + FADH2 (R00848, EC 1.1.5.3). Catalysed by glycerol-3-phosphate dehydrogenase: ABCW42_10505, ABCW42_15130.
N-Acetyl-D-glucosamine 6-phosphate <=> D-Glucosamine 6-phosphate. N-Acetyl-D-glucosamine 6-phosphate + H2O <=> D-Glucosamine 6-phosphate + Acetate (R02059, EC 3.5.1.25). Catalysed by N-acetylglucosamine-6-phosphate deacetylase: nagA (ABCW42_13595).
N-Acetyl-D-glucosamine 6-phosphate <=> N-Acetyl-D-mannosamine 6-phosphate (R02087, EC 5.1.3.9). Catalysed by N-acylglucosamine-6-phosphate 2-epimerase: ABCW42_02770.
N-Acetyl-D-glucosamine 6-phosphate <=> N-Acetylmuramic acid 6-phosphate. (R)-Lactate + N-Acetyl-D-glucosamine 6-phosphate <=> N-Acetylmuramic acid 6-phosphate + H2O (R08555, EC 4.2.1.126). Catalysed by N-acetylmuramic acid 6-phosphate etherase: murQ (ABCW42_05635).
Lactosylceramide <=> Globotriaosylceramide. H2O + Globotriaosylceramide <=> D-Galactose + Lactosylceramide (R05961, EC 3.2.1.22). Catalysed by alpha-galactosidase: ABCW42_17220.
CDP-diacylglycerol <=> Phosphatidylglycerophosphate. CDP-diacylglycerol + sn-Glycerol 3-phosphate <=> CMP + Phosphatidylglycerophosphate (R01801, EC 2.7.8.5). Catalysed by CDP-diacylglycerol---glycerol-3-phosphate 3-phosphatidyltransferase: pgsA (ABCW42_07305).
CDP-diacylglycerol + Phosphatidylglycerol <=> Cardiolipin. Phosphatidylglycerol + CDP-diacylglycerol <=> Cardiolipin + CMP (R02030, EC 2.7.8.41). Catalysed by cardiolipin synthase (CMP-forming): ABCW42_06905.
Cardiolipin <=> Phosphatidylglycerol. 2 Phosphatidylglycerol <=> Cardiolipin + Glycerol (R07390, EC 2.7.8.-). Catalysed by cardiolipin synthase A/B: cls (ABCW42_18425).
D-Glucose 6-phosphate <=> D-Glucose. ATP + D-Glucose <=> ADP + D-Glucose 6-phosphate (R00299, EC 2.7.1.2). Catalysed by glucokinase: ABCW42_02775, ABCW42_06710, ABCW42_07910.
D-Glucose 6-phosphate <=> D-Fructose 6-phosphate (R00771, EC 5.3.1.9). Catalysed by glucose-6-phosphate isomerase: ABCW42_09685, ABCW42_11895.
D-Glucose 6-phosphate <=> 1D-myo-Inositol 3-phosphate (R07324, EC 5.5.1.4). Catalysed by myo-inositol-1-phosphate synthase: ABCW42_15245.
D-Ornithine <=> D-Arginine. D-Arginine + H2O <=> D-Ornithine + Urea (R02458, EC 3.5.3.10). Catalysed by guanidinobutyrase / D-arginase: speB (ABCW42_00795), speB (ABCW42_05100).
Cys-Gly <=> Glycine + L-Cysteine. Cys-Gly + H2O <=> L-Cysteine + Glycine (R00899, EC 3.4.11.1, 3.4.11.2). Catalysed by leucyl aminopeptidase: ABCW42_08205; aminopeptidase N: pepN (ABCW42_11720), pepN (ABCW42_12725).
R-S-Cysteinylglycine <=> S-Substituted L-cysteine. R-S-Cysteinylglycine + H2O <=> S-Substituted L-cysteine + Glycine (R04951, EC 3.4.11.1, 3.4.11.2). Catalysed by leucyl aminopeptidase: ABCW42_08205; aminopeptidase N: pepN.
Glutathione disulfide <=> Glutathione. Hydrogen peroxide + 2 Glutathione <=> Glutathione disulfide + 2 H2O (R00274, EC 1.11.1.9). Catalysed by glutathione peroxidase: ABCW42_01850.
L-Fucose <=> L-Fucono-1,5-lactone. L-Fucose + NAD+ <=> L-Fucono-1,5-lactone + NADH + H+ (R08926, EC 1.1.1.122). Catalysed by D-threo-aldose 1-dehydrogenase: ABCW42_20350.
Nitroalkane <=> Nitrite. Ethylnitronate + Oxygen + Reduced FMN <=> Acetaldehyde + Nitrite + FMN + H2O (R00025, EC 1.13.12.16). Catalysed by nitronate monooxygenase: ABCW42_08265.
(R)-Malate <=> Pyruvate. (R)-Malate + NAD+ <=> Pyruvate + CO2 + NADH + H+ (R00215, EC 1.1.1.83). Catalysed by tartrate dehydrogenase/decarboxylase / D-malate dehydrogenase: ABCW42_17785.
4-Carboxy-4-hydroxy-2-oxoadipate <=> Oxaloacetate. 4-Carboxy-4-hydroxy-2-oxoadipate <=> Oxaloacetate + Pyruvate (R00350, EC 4.1.3.17). Catalysed by 4-hydroxy-4-methyl-2-oxoglutarate aldolase: ABCW42_08670, ABCW42_08730, ABCW42_11015, ABCW42_19590.
4-Hydroxy-2-oxoglutarate <=> Glyoxylate. 4-Hydroxy-2-oxoglutarate <=> Pyruvate + Glyoxylate (R00470, EC 4.1.3.42). Catalysed by 2-dehydro-3-deoxyphosphogluconate aldolase / (4S)-4-hydroxy-2-oxoglutarate aldolase: ABCW42_10130.
ITP <=> IMP. ITP + H2O <=> IMP + Diphosphate (R00720, EC 3.6.1.66). Catalysed by XTP/dITP diphosphohydrolase: rdgB; nucleoside triphosphate diphosphatase: ABCW42_05945.
ITP <=> IDP. ATP + IDP <=> ADP + ITP (R00722, EC 2.7.4.6). Catalysed by nucleoside-diphosphate kinase: ndk.
Ethanol <=> Acetaldehyde. Ethanol + NADP+ <=> Acetaldehyde + NADPH + H+ (R00746, EC 1.1.1.2). Catalysed by alcohol dehydrogenase (NADP+): ABCW42_12160, ABCW42_13785.
Ethanol <=> Acetaldehyde. Ethanol + NAD+ <=> Acetaldehyde + NADH + H+ (R00754, EC 1.1.1.1). Catalysed by alcohol dehydrogenase, propanol-preferring: ABCW42_09180, adhP, ABCW42_19385, ABCW42_20340.
Mannitol <=> D-Fructose. Mannitol + NAD+ <=> D-Fructose + NADH + H+ (R00868, EC 1.1.1.67). Catalysed by mannitol 2-dehydrogenase: ABCW42_14955.
D-Sorbitol <=> D-Fructose. D-Sorbitol + NAD+ <=> D-Fructose + NADH + H+ (R00875, EC 1.1.1.14). Catalysed by L-iditol 2-dehydrogenase: ABCW42_10140.
Dolichyl phosphate D-mannose <=> GDP-mannose + Dolichyl phosphate. GDP-mannose + Dolichyl phosphate <=> GDP + Dolichyl phosphate D-mannose (R01009, EC 2.4.1.83). Catalysed by dolichol-phosphate mannosyltransferase: ABCW42_11530.
D-Ribose <=> D-Ribose 5-phosphate. ATP + D-Ribose <=> ADP + D-Ribose 5-phosphate (R01051, EC 2.7.1.15). Catalysed by ribokinase: ABCW42_05425, ABCW42_18390.
ADP-ribose <=> D-Ribose 5-phosphate. ADP-ribose + H2O <=> AMP + D-Ribose 5-phosphate (R01054, EC 3.6.1.13, 3.6.1.-). Catalysed by ADP-ribose diphosphatase: ABCW42_03405.
O-Acetyl-L-homoserine <=> L-Homocysteine. O-Acetyl-L-homoserine + Hydrogen sulfide <=> L-Homocysteine + Acetate (R01287, EC 2.5.1.49). Catalysed by O-acetylhomoserine (thiol)-lyase: ABCW42_06745.
D-Xylose <=> D-Xylulose (R01432, EC 5.3.1.5). Catalysed by xylose isomerase: xylA.
D-Xylose <=> Xylitol. Xylitol + Oxygen <=> D-Xylose + Hydrogen peroxide (R07152, EC 1.1.3.41). Catalysed by alditol oxidase: ABCW42_19755.
Deoxycytidine <=> dCMP. dCMP + H2O <=> Deoxycytidine + Orthophosphate (R01664, EC 3.1.3.5). Catalysed by 5'-nucleotidase: ABCW42_01630.
2-Keto-D-gluconic acid <=> D-Gluconic acid. D-Gluconic acid + FAD <=> 2-Keto-D-gluconic acid + FADH2 (R01741, EC 1.1.99.3). Catalysed by gluconate 2-dehydrogenase alpha chain: ABCW42_20330; gluconate 2-dehydrogenase gamma chain: ABCW42_20325.
O-Acetyl-L-homoserine <=> L-Homoserine. Acetyl-CoA + L-Homoserine <=> CoA + O-Acetyl-L-homoserine (R01776, EC 2.3.1.31). Catalysed by homoserine O-acetyltransferase/O-succinyltransferase: ABCW42_06755.
Quinate <=> 3-Dehydroquinate. Quinate + NAD+ <=> 3-Dehydroquinate + NADH + H+ (R01872, EC 1.1.1.24). Catalysed by quinate/shikimate dehydrogenase (NAD+): ABCW42_19930.
O-Acetyl-L-homoserine <=> L-Homocysteine. O-Acetyl-L-homoserine + Thiosulfate + Thioredoxin + H+ <=> L-Homocysteine + Sulfite + Thioredoxin disulfide + Acetate (R02026). Catalysed by cystathionine gamma-synthase: ABCW42_02955, ABCW42_15965; O-acetylhomoserine (thiol)-lyase: ABCW42_06745.
Imidazole-4-acetaldehyde <=> Imidazole-4-acetate. Imidazole-4-acetaldehyde + NAD+ + H2O <=> Imidazole-4-acetate + NADH + H+ (R04065, EC 1.2.1.3). Catalysed by aldehyde dehydrogenase (NAD+): ABCW42_21435.
Mannitol <=> D-Mannitol 1-phosphate. D-Mannitol 1-phosphate + H2O <=> Mannitol + Orthophosphate (R02167, EC 3.1.3.22). Catalysed by mannitol-1-/sugar-/sorbitol-6-phosphatase: ABCW42_02680.
D-Mannitol 1-phosphate <=> D-Fructose 6-phosphate. D-Mannitol 1-phosphate + NAD+ <=> D-Fructose 6-phosphate + NADH + H+ (R00758, EC 1.1.1.17). Catalysed by mannitol-1-phosphate 5-dehydrogenase: ABCW42_19235.
Nicotinamide-beta-riboside <=> Nicotinamide. Nicotinamide-beta-riboside + Orthophosphate <=> Nicotinamide + alpha-D-Ribose 1-phosphate (R02294, EC 2.4.2.1). Catalysed by purine-nucleoside phosphorylase: ABCW42_06475.
Nicotinamide-beta-riboside <=> Nicotinamide D-ribonucleotide. Nicotinamide D-ribonucleotide + H2O <=> Nicotinamide-beta-riboside + Orthophosphate (R02323, EC 3.1.3.5). Catalysed by 5'-nucleotidase: ABCW42_01630.
Nicotinamide D-ribonucleotide <=> NAD+. NAD+ + H2O <=> AMP + Nicotinamide D-ribonucleotide (R00103, EC 3.6.1.22, 3.6.1.9). Catalysed by NAD+ diphosphatase: nudC; nucleoside triphosphate diphosphatase: ABCW42_05945.
Nicotinamide D-ribonucleotide <=> NAD+. ATP + Nicotinamide D-ribonucleotide <=> Diphosphate + NAD+ (R00137, EC 2.7.7.18). Catalysed by nicotinate-nucleotide adenylyltransferase: nadD.
Nicotinamide D-ribonucleotide <=> Nicotinate D-ribonucleotide. Nicotinamide D-ribonucleotide + H2O <=> Nicotinate D-ribonucleotide + Ammonia (R02322, EC 3.5.1.42). Catalysed by nicotinamide-nucleotide amidase: ABCW42_07310.
L-Rhamnose <=> L-Rhamnulose (R02437, EC 5.3.1.14). Catalysed by L-rhamnose isomerase / sugar isomerase: rhaI (ABCW42_10065).
L-Rhamnulose <=> L-Rhamnulose 1-phosphate. ATP + L-Rhamnulose <=> ADP + L-Rhamnulose 1-phosphate (R03014, EC 2.7.1.5). Catalysed by rhamnulokinase: ABCW42_10075.
Deoxycytidine <=> Deoxyuridine. Deoxycytidine + H2O <=> Deoxyuridine + Ammonia (R02485, EC 3.5.4.5). Catalysed by cytidine deaminase: ABCW42_04025, ABCW42_05920.
Deoxyuridine <=> dUMP. ATP + Deoxyuridine <=> ADP + dUMP (R02099, EC 2.7.1.21). Catalysed by thymidine kinase: ABCW42_08300.
Deoxyuridine <=> dUMP. dUMP + H2O <=> Deoxyuridine + Orthophosphate (R02102, EC 3.1.3.5). Catalysed by 5'-nucleotidase: ABCW42_01630.
Deoxyuridine <=> Uracil. Deoxyuridine + Orthophosphate <=> Uracil + 2-Deoxy-D-ribose 1-phosphate (R02484, EC 2.4.2.4, 2.4.2.1). Catalysed by thymidine phosphorylase: ABCW42_05925; purine-nucleoside phosphorylase: ABCW42_06475.
Mannitol <=> D-Mannitol 1-phosphate. Protein N(pi)-phospho-L-histidine + Mannitol <=> Protein histidine + D-Mannitol 1-phosphate (R02704, EC 2.7.1.197). Catalysed by mannitol PTS system EIICBA or EIICB component: ABCW42_19240.
beta-D-Fructose 6-phosphate <=> alpha-D-Glucose 6-phosphate. alpha-D-Glucose 6-phosphate <=> beta-D-Fructose 6-phosphate (R02740, EC 5.3.1.9). Catalysed by glucose-6-phosphate isomerase: ABCW42_09685, ABCW42_11895.
2-Deoxy-D-ribose 5-phosphate <=> D-Glyceraldehyde 3-phosphate. 2-Deoxy-D-ribose 5-phosphate <=> D-Glyceraldehyde 3-phosphate + Acetaldehyde (R01066, EC 4.1.2.4). Catalysed by deoxyribose-phosphate aldolase: deoC (ABCW42_06430).
2-Deoxy-D-ribose 5-phosphate <=> Deoxyribose. 2-Deoxy-D-ribose 5-phosphate + ADP <=> Deoxyribose + ATP (R02750, EC 2.7.1.15). Catalysed by ribokinase: ABCW42_05425, ABCW42_18390.
3-Oxoacyl-[acyl-carrier protein] <=> (3R)-3-Hydroxyacyl-[acyl-carrier protein]. (3R)-3-Hydroxyacyl-[acyl-carrier protein] + NADP+ <=> 3-Oxoacyl-[acyl-carrier protein] + NADPH + H+ (R02767, EC 1.1.1.100). Catalysed by 3-oxoacyl-[acyl-carrier protein] reductase: ABCW42_03990, ABCW42_10720, ABCW42_11670, ABCW42_11775.
UDP-N-acetylmuramoyl-L-alanine <=> UDP-N-acetylmuramoyl-L-alanyl-D-glutamate. ATP + UDP-N-acetylmuramoyl-L-alanine + D-Glutamate <=> ADP + Orthophosphate + UDP-N-acetylmuramoyl-L-alanyl-D-glutamate (R02783, EC 6.3.2.9). Catalysed by UDP-N-acetylmuramoylalanine--D-glutamate ligase: murD (ABCW42_08020).
UDP-N-acetylmuramoyl-L-alanyl-gamma-D-glutamyl-L-lysine <=> UDPMurNAc(oyl-L-Ala-D-gamma-Glu-L-Lys-D-Ala-D-Ala). ATP + UDP-N-acetylmuramoyl-L-alanyl-gamma-D-glutamyl-L-lysine + D-Alanyl-D-alanine <=> ADP + Orthophosphate + UDPMurNAc(oyl-L-Ala-D-gamma-Glu-L-Lys-D-Ala-D-Ala) (R04573, EC 6.3.2.10). Catalysed by UDP-N-acetylmuramoyl-tripeptide--D-alanyl-D-alanine ligase: murF.
UDPMurNAc(oyl-L-Ala-D-gamma-Glu-L-Lys-D-Ala-D-Ala) <=> MurAc(oyl-L-Ala-D-gamma-Glu-L-Lys-D-Ala-D-Ala)-diphospho-undecaprenol. UDPMurNAc(oyl-L-Ala-D-gamma-Glu-L-Lys-D-Ala-D-Ala) + di-trans,poly-cis-Undecaprenyl phosphate <=> UMP + MurAc(oyl-L-Ala-D-gamma-Glu-L-Lys-D-Ala-D-Ala)-diphospho-undecaprenol (R05629, EC 2.7.8.13). Catalysed by phospho-N-acetylmuramoyl-pentapeptide-transferase: mraY.
MurAc(oyl-L-Ala-D-gamma-Glu-L-Lys-D-Ala-D-Ala)-diphospho-undecaprenol <=> Undecaprenyl-diphospho-N-acetylmuramoyl-(N-acetylglucosamine)-L-alanyl-gamma-D-glutamyl-L-lysyl-D-alanyl-D-alanine. MurAc(oyl-L-Ala-D-gamma-Glu-L-Lys-D-Ala-D-Ala)-diphospho-undecaprenol + UDP-N-acetyl-alpha-D-glucosamine <=> Undecaprenyl-diphospho-N-acetylmuramoyl-(N-acetylglucosamine)-L-alanyl-gamma-D-glutamyl-L-lysyl-D-alanyl-D-alanine + UDP (R05662, EC 2.4.1.227). Catalysed by UDP-N-acetylglucosamine--N-acetylmuramyl-(pentapeptide) pyrophosphoryl-undecaprenol N-acetylglucosamine transferase: murG.
Undecaprenyl-diphospho-N-acetylmuramoyl-(N-acetylglucosamine)-L-alanyl-gamma-D-glutamyl-L-lysyl-D-alanyl-D-alanine <=> Undecaprenyl-diphospho-N-acetylmuramoyl-(N-acetylglucosamine)-L-alanyl-D-isoglutaminyl-L-lysyl-D-alanyl-D-alanine. ATP + Undecaprenyl-diphospho-N-acetylmuramoyl-(N-acetylglucosamine)-L-alanyl-gamma-D-glutamyl-L-lysyl-D-alanyl-D-alanine + Ammonia <=> ADP + Orthophosphate + Undecaprenyl-diphospho-N-acetylmuramoyl-(N-acetylglucosamine)-L-alanyl-D-isoglutaminyl-L-lysyl-D-alanyl-D-alanine (R05030, EC 6.3.5.13). Catalysed by lipid II isoglutaminyl synthase (glutamine-hydrolysing): ABCW42_10260; lipid II isoglutaminyl synthase (glutamine-hydrolysing): ABCW42_10265.
XTP <=> Xanthosine 5'-phosphate. XTP + H2O <=> Xanthosine 5'-phosphate + Diphosphate (R02720, EC 3.6.1.66). Catalysed by XTP/dITP diphosphohydrolase: rdgB.
Pantetheine <=> Pantetheine 4'-phosphate. ATP + Pantetheine <=> ADP + Pantetheine 4'-phosphate (R02971, EC 2.7.1.33). Catalysed by type I pantothenate kinase: coaA.
UDP-N-acetylmuramoyl-L-alanine <=> UDP-N-acetylmuramate. ATP + UDP-N-acetylmuramate + L-Alanine <=> ADP + Orthophosphate + UDP-N-acetylmuramoyl-L-alanine (R03193, EC 6.3.2.8). Catalysed by UDP-N-acetylmuramate--alanine ligase: murC (ABCW42_08035).
O-Acetyl-L-homoserine <=> L-Cystathionine. O-Acetyl-L-homoserine + L-Cysteine <=> L-Cystathionine + Acetate (R03217, EC 2.5.1.48). Catalysed by cystathionine gamma-synthase: ABCW42_02955, ABCW42_15965.
4-Trimethylammoniobutanal <=> 4-Trimethylammoniobutanoate. 4-Trimethylammoniobutanal + NAD+ + H2O <=> 4-Trimethylammoniobutanoate + NADH + H+ (R03283, EC 1.2.1.3). Catalysed by aldehyde dehydrogenase (NAD+): ABCW42_21435.
3-Hydroxyphenylacetate <=> 3,4-Dihydroxyphenylacetate. 3-Hydroxyphenylacetate + Oxygen + NADH + H+ <=> 3,4-Dihydroxyphenylacetate + NAD+ + H2O (R03299, EC 1.14.14.9). Catalysed by 4-hydroxyphenylacetate 3-monooxygenase: hpaB.
2-Carboxy-2,5-dihydro-5-oxofuran-2-acetate <=> 3-Carboxy-cis,cis-muconate (R03307, EC 5.5.1.2). Catalysed by 3-carboxy-cis,cis-muconate cycloisomerase: ABCW42_19910.
3-Carboxy-cis,cis-muconate <=> 3,4-Dihydroxybenzoate. 3,4-Dihydroxybenzoate + Oxygen <=> 3-Carboxy-cis,cis-muconate (R01631, EC 1.13.11.3). Catalysed by protocatechuate 3,4-dioxygenase, alpha subunit: pcaG (ABCW42_19915); protocatechuate 3,4-dioxygenase, beta subunit: pcaH (ABCW42_19920).
2-Carboxy-2,5-dihydro-5-oxofuran-2-acetate <=> 2-Oxo-2,3-dihydrofuran-5-acetate. 2-Carboxy-2,5-dihydro-5-oxofuran-2-acetate <=> 2-Oxo-2,3-dihydrofuran-5-acetate + CO2 (R03470, EC 4.1.1.44). Catalysed by 4-carboxymuconolactone decarboxylase: ABCW42_05275, ABCW42_10820, pcaC (ABCW42_19900); 3-oxoadipate enol-lactonase / 4-carboxymuconolactone decarboxylase: ABCW42_19905.
Carbamate <=> Carbamoyl phosphate. ATP + Carbamate <=> ADP + Carbamoyl phosphate (R01395, EC 6.3.5.5). Catalysed by carbamoyl-phosphate synthase large subunit: carB; carbamoyl-phosphate synthase small subunit: carA.
D-Allose 6-phosphate <=> D-Allulose 6-phosphate (R09030, EC 5.3.1.6). Catalysed by ribose 5-phosphate isomerase B: ABCW42_01315, ABCW42_12715, ABCW42_17575, ABCW42_19305.
L-Selenocysteine <=> L-Alanine + Hydrogen selenide. L-Selenocysteine + Reduced acceptor <=> Hydrogen selenide + L-Alanine + Acceptor (R03599, EC 4.4.1.16). Catalysed by cysteine desulfurase / selenocysteine lyase: ABCW42_06360.
Hydrogen selenide <=> Selenophosphoric acid. ATP + Hydrogen selenide + H2O <=> AMP + Selenophosphoric acid + Orthophosphate (R03595, EC 2.7.9.3). Catalysed by selenide, water dikinase: selD (ABCW42_09625).
Selenophosphoric acid <=> L-Selenocysteinyl-tRNA(Sec). L-Seryl-tRNA(Sec) + Selenophosphoric acid <=> L-Selenocysteinyl-tRNA(Sec) + Orthophosphate (R08219, EC 2.9.1.1). Catalysed by L-seryl-tRNA(Ser) seleniumtransferase: selA (ABCW42_09635).
Aminoacetone <=> Methylglyoxal. Aminoacetone + H2O + Oxygen <=> Methylglyoxal + Ammonia + Hydrogen peroxide (R02529, EC 1.4.3.21). Catalysed by primary-amine oxidase: ABCW42_02045, ABCW42_04845, ABCW42_09605, ABCW42_10045, ABCW42_11450, ABCW42_19320, ABCW42_19430.
Phylloquinone <=> Phylloquinol. Phylloquinone + NADH + H+ <=> Phylloquinol + NAD+ (R03816, EC 1.6.5.2). Catalysed by NAD(P)H dehydrogenase (quinone): ABCW42_21370.
Glutaminyl-tRNA <=> L-Glutamyl-tRNA(Gln). Glutaminyl-tRNA + L-Glutamate + Orthophosphate + ADP <=> L-Glutamyl-tRNA(Gln) + L-Glutamine + ATP + H2O (R03905, EC 6.3.5.7). Catalysed by aspartyl-tRNA(Asn)/glutamyl-tRNA(Gln) amidotransferase subunit A: gatA (ABCW42_06625), ABCW42_20035; aspartyl-tRNA(Asn)/glutamyl-tRNA(Gln) amidotransferase subunit B: gatB (ABCW42_06630); aspartyl-tRNA(Asn)/glutamyl-tRNA(Gln) amidotransferase subunit C: gatC (ABCW42_06620).
3-Hydroxyisovaleryl-CoA <=> 3-Methylcrotonyl-CoA. 3-Hydroxyisovaleryl-CoA <=> 3-Methylcrotonyl-CoA + H2O (R04137, EC 4.2.1.17). Catalysed by enoyl-CoA hydratase: ABCW42_01555.
alpha-D-Galactosyl-(1->4)-beta-D-galactosyl-(1->4)-beta-D-glucosyl-(1<->1)-ceramide <=> Lactosylceramide. alpha-D-Galactosyl-(1->4)-beta-D-galactosyl-(1->4)-beta-D-glucosyl-(1<->1)-ceramide + H2O <=> D-Galactose + Lactosylceramide (R03618, EC 3.2.1.22). Catalysed by alpha-galactosidase: ABCW42_17220.
(2S,3S)-3-Hydroxy-2-methylbutanoyl-CoA <=> 2-Methylbut-2-enoyl-CoA. (2S,3S)-3-Hydroxy-2-methylbutanoyl-CoA <=> 2-Methylbut-2-enoyl-CoA + H2O (R04204, EC 4.2.1.17). Catalysed by enoyl-CoA hydratase: ABCW42_01555.
2-Methylbut-2-enoyl-CoA <=> (S)-2-Methylbutanoyl-CoA. (S)-2-Methylbutanoyl-CoA + Acceptor <=> 2-Methylbut-2-enoyl-CoA + Reduced acceptor (R03172, EC 1.3.8.5, 1.3.8.7). Catalysed by acyl-CoA dehydrogenase: ABCW42_08775; short-chain 2-methylacyl-CoA dehydrogenase: ABCW42_07050.
O-1-Alk-1-enyl-2-acyl-sn-glycero-3-phosphoethanolamine <=> 1-Alkenyl-2-acylglycerol. O-1-Alk-1-enyl-2-acyl-sn-glycero-3-phosphoethanolamine + H2O <=> 1-Alkenyl-2-acylglycerol + Ethanolamine phosphate (R07381, EC 3.1.4.3). Catalysed by phospholipase C: ABCW42_01655, ABCW42_09900.
4-Carboxy-4-hydroxy-2-oxoadipate <=> (1E)-4-Oxobut-1-ene-1,2,4-tricarboxylate. 4-Carboxy-4-hydroxy-2-oxoadipate <=> (1E)-4-Oxobut-1-ene-1,2,4-tricarboxylate + H2O (R04478, EC 4.2.1.83). Catalysed by 4-oxalmesaconate hydratase: ABCW42_03260.
GM3 <=> Lactosylceramide. Lactosylceramide + N-Acetylneuraminate <=> GM3 + H2O (R03491, EC 3.2.1.18). Catalysed by sialidase-1: ABCW42_05095, ABCW42_17940.
Phenylpropanoate <=> cis-3-(Carboxy-ethyl)-3,5-cyclo-hexadiene-1,2-diol. Phenylpropanoate + Oxygen + NADH + H+ <=> cis-3-(Carboxy-ethyl)-3,5-cyclo-hexadiene-1,2-diol + NAD+ (R06782, EC 1.14.12.19). Catalysed by 3-phenylpropionate/trans-cinnamate dioxygenase ferredoxin reductase component: ABCW42_14240; 3-phenylpropionate/trans-cinnamate dioxygenase ferredoxin component: ABCW42_04815, ABCW42_11845.
5-Hydroxyindoleacetaldehyde <=> 5-Hydroxyindoleacetate. 5-Hydroxyindoleacetaldehyde + NAD+ + H2O <=> 5-Hydroxyindoleacetate + H+ + NADH (R04903, EC 1.2.1.3). Catalysed by aldehyde dehydrogenase (NAD+): ABCW42_21435.
L-Selenocysteine <=> L-Selenocystathionine. O-Phosphorylhomoserine + L-Selenocysteine <=> L-Selenocystathionine + Orthophosphate (R04944, EC 2.5.1.48). Catalysed by cystathionine gamma-synthase: ABCW42_02955, ABCW42_15965.
Selenohomocysteine <=> L-Selenomethionine. Selenohomocysteine + 5-Methyltetrahydropteroyltri-L-glutamate <=> L-Selenomethionine + Tetrahydropteroyltri-L-glutamate (R09365, EC 2.1.1.14). Catalysed by 5-methyltetrahydropteroyltriglutamate--homocysteine methyltransferase: metE, ABCW42_15045.
L-Selenomethionine <=> Selenomethionyl-tRNA(Met). ATP + L-Selenomethionine + tRNA(Met) <=> AMP + Diphosphate + Selenomethionyl-tRNA(Met) (R04773, EC 6.1.1.10). Catalysed by methionyl-tRNA synthetase: metG (ABCW42_13260).
L-Selenocysteine <=> L-Selenocystathionine. O-Succinyl-L-homoserine + L-Selenocysteine <=> L-Selenocystathionine + Succinate (R04946, EC 2.5.1.48). Catalysed by cystathionine gamma-synthase: ABCW42_02955, ABCW42_15965.
D-Urobilinogen <=> Bilirubin beta-diglucuronide. Bilirubin beta-diglucuronide + 2 H2O + 3 Reduced acceptor <=> D-Urobilinogen + 2 D-Glucuronate + 3 Acceptor (R04979, EC 3.2.1.31). Catalysed by beta-glucuronidase: uidA.
trans-3-Chloroacrylic acid <=> trans-3-Chloroallyl aldehyde. trans-3-Chloroallyl aldehyde + H2O <=> trans-3-Chloroacrylic acid + 2 H+ (R05237, EC 1.2.1.3). Catalysed by aldehyde dehydrogenase (NAD+): ABCW42_21435.
trans-3-Chloroallyl aldehyde <=> trans-3-Chloro-2-propene-1-ol. trans-3-Chloro-2-propene-1-ol + NAD+ <=> trans-3-Chloroallyl aldehyde + NADH + H+ (R05233, EC 1.1.1.1). Catalysed by alcohol dehydrogenase, propanol-preferring: ABCW42_09180, adhP, ABCW42_19385, ABCW42_20340.
cis-3-Chloroacrylic acid <=> cis-3-Chloroallyl aldehyde. cis-3-Chloroallyl aldehyde + H2O <=> cis-3-Chloroacrylic acid + 2 H+ (R05238, EC 1.2.1.3). Catalysed by aldehyde dehydrogenase (NAD+): ABCW42_21435.
cis-3-Chloroallyl aldehyde <=> cis-3-Chloro-2-propene-1-ol. cis-3-Chloro-2-propene-1-ol + NAD+ <=> cis-3-Chloroallyl aldehyde + NADH + H+ (R05234, EC 1.1.1.1). Catalysed by alcohol dehydrogenase, propanol-preferring: ABCW42_09180, adhP, ABCW42_19385, ABCW42_20340.
Chloroacetic acid <=> Chloroacetaldehyde. Chloroacetaldehyde + NAD+ + H2O <=> Chloroacetic acid + NADH + H+ (R05286, EC 1.2.1.3). Catalysed by aldehyde dehydrogenase (NAD+): ABCW42_21435.
cis-2-Chloro-4-carboxymethylenebut-2-en-1,4-olide <=> 2-Chloromaleylacetate. cis-2-Chloro-4-carboxymethylenebut-2-en-1,4-olide + H2O <=> 2-Chloromaleylacetate (R05511, EC 3.1.1.45). Catalysed by carboxymethylenebutenolidase: ABCW42_16890.
4-Chlorocatechol <=> 5-Chloro-2-hydroxymuconic semialdehyde. 4-Chlorocatechol + Oxygen <=> 5-Chloro-2-hydroxymuconic semialdehyde (R05406, EC 1.13.11.2). Catalysed by catechol 2,3-dioxygenase: ABCW42_13045.
Biuret <=> Urea-1-carboxylate. Biuret + H2O <=> Urea-1-carboxylate + Ammonia (R05563, EC 3.5.1.84). Catalysed by biuret amidohydrolase: ABCW42_20090.
L-Allothreonine <=> Glycine. L-Allothreonine <=> Glycine + Acetaldehyde (R06171, EC 4.1.2.48). Catalysed by threonine aldolase: ABCW42_08410.
(R,R)-Tartaric acid <=> 2-Hydroxy-3-oxosuccinate. (R,R)-Tartaric acid + NAD+ <=> 2-Hydroxy-3-oxosuccinate + NADH + H+ (R06180, EC 1.1.1.93). Catalysed by tartrate dehydrogenase/decarboxylase / D-malate dehydrogenase: ABCW42_17785.
(R)-Lipoate <=> Lipoyl-AMP. ATP + (R)-Lipoate <=> Diphosphate + Lipoyl-AMP (R07770, EC 6.3.1.20). Catalysed by lipoate---protein ligase: ABCW42_11725.
4-Fluoromuconolactone <=> 2-Maleylacetate. 4-Fluoromuconolactone + H2O <=> 2-Maleylacetate + Hydrofluoric acid (R08121, EC 3.1.1.45). Catalysed by carboxymethylenebutenolidase: ABCW42_16890.
1D-chiro-Inositol <=> 1-Keto-D-chiro-inositol. 1D-chiro-Inositol + NAD+ <=> 1-Keto-D-chiro-inositol + NADH + H+ (R09951, EC 1.1.1.369). Catalysed by myo-inositol 2-dehydrogenase / D-chiro-inositol 1-dehydrogenase: ABCW42_03605, iolG, ABCW42_04740, ABCW42_04775, ABCW42_15865, ABCW42_18920.
Linamarin <=> Acetone cyanohydrin. Linamarin + H2O <=> Acetone cyanohydrin + beta-D-Glucose (R10040, EC 3.2.1.21). Catalysed by beta-glucosidase: ABCW42_01340, ABCW42_03465; beta-glucosidase: ABCW42_15590.
Propan-2-ol <=> Acetone. Propan-2-ol + NAD+ <=> Acetone + NADH + H+ (R10703, EC 1.1.1.-). Catalysed by alcohol dehydrogenase: ABCW42_09210; alcohol dehydrogenase: ABCW42_16095.
(S)-2-Aminobutanoate <=> 2-Oxobutanoate. (S)-2-Aminobutanoate + 2-Oxoglutarate <=> 2-Oxobutanoate + L-Glutamate (R10991, EC 2.6.1.42). Catalysed by branched-chain amino acid aminotransferase: ABCW42_13240, ABCW42_20130.
(R)-Lipoate <=> Enzyme N6-(lipoyl)lysine. ATP + (R)-Lipoate + [Lipoyl-carrier protein]-L-lysine <=> Protein N6-(lipoyl)lysine + AMP + Diphosphate (R11143, EC 6.3.1.20). Catalysed by lipoate---protein ligase: ABCW42_11725.
(R)-Lipoate <=> Lipoylprotein. ATP + (R)-Lipoate + Glycine cleavage system H <=> Lipoylprotein + AMP + Diphosphate (R12433, EC 6.3.1.20). Catalysed by lipoate---protein ligase: ABCW42_11725.
Dihydrolipoate <=> Dihydrolipoyl-AMP. ATP + Dihydrolipoate <=> Dihydrolipoyl-AMP + Diphosphate (R12434). Catalysed by lipoate---protein ligase: ABCW42_11725.
Daidzin <=> Daidzein. Daidzin + H2O <=> Daidzein + beta-D-Glucose (R13051, EC 3.2.1.21). Catalysed by beta-glucosidase: ABCW42_01340, ABCW42_03465; beta-glucosidase: ABCW42_15590.
Acyl-[acyl-carrier protein] + Malonyl-[acyl-carrier protein] <=> 3-Oxoacyl-[acyl-carrier protein] + CO2 + Acyl-carrier protein (R02768, EC 2.3.1.179). Catalysed by 3-oxoacyl-[acyl-carrier-protein] synthase II: fabF.

Other genes on the map
atpB (ABCW42_13655): (GenBank) F0F1 ATP synthase subunit [K02108]
atpE (ABCW42_13650): (GenBank) ATP synthase F0 subunit [K02110]
atpA (ABCW42_13635): (GenBank) F0F1 ATP synthase subunit alpha [K02111; EC 7.1.2.2, 7.2.2.1]
atpD (ABCW42_13625): (GenBank) F0F1 ATP synthase subunit beta [K02112; EC 7.1.2.2, 7.2.2.1]
ABCW42_13640: F0F1 ATP synthase subunit delta [K02113]
ABCW42_13620: F0F1 ATP synthase subunit epsilon [K02114]
ABCW42_13630: F0F1 ATP synthase subunit gamma [K02115]
ctaD (ABCW42_11235): (GenBank) cytochrome c oxidase subunit I [K02274; EC 7.1.1.9]
coxB (ABCW42_11240): (GenBank) cytochrome c oxidase subunit II [K02275; EC 7.1.1.9]
ABCW42_11200: heme-copper oxidase subunit III [K02276; EC 7.1.1.9]
nagB (ABCW42_13545): (GenBank) glucosamine-6-phosphate deaminase [K02564; EC 3.5.99.6]
ABCW42_18655: glucosamine-6-phosphate deaminase [K02564; EC 3.5.99.6]
ABCW42_08000: penicillin-binding protein 2 [K03587; EC 3.4.16.4]
ABCW42_02485: aromatic ring-hydroxylating dioxygenase subunit alpha [K03862; EC 1.14.13.82]
ABCW42_05975: FAD-dependent oxidoreductase [K03885; EC 1.6.5.9]
ABCW42_09035: cytochrome b N-terminal domain-containing protein [K03887; EC 7.1.1.8]
ABCW42_11205: c-type cytochrome [K03889; EC 7.1.1.8]
ABCW42_11210: Rieske 2Fe-2S domain-containing protein [K03890; EC 7.1.1.8]
ABCW42_11215: cytochrome bc complex cytochrome b subunit [K03891; EC 7.1.1.8]
ABCW42_00140: penicillin-binding protein 2 [K05364]
dacB (ABCW42_00440): (GenBank) D-alanyl-D-alanine carboxypeptidase/D-alanyl-D-alanine-endopeptidase [K07259; EC 3.4.16.4, 3.4.21.-]
ABCW42_15290: D-alanyl-D-alanine carboxypeptidase family protein [K07260; EC 3.4.17.14]
ABCW42_11230: cytochrome c oxidase subunit 4 [K27109; EC 7.1.1.9]
ABCW42_17015: alpha-hydroxy acid oxidase [K29125; EC 1.1.5.15]

Name of this pathway: Metabolic pathways - Arthrobacter sp. NyZ413
KEGG pathway artn01100

Modules complete in this genome
Valine/isoleucine biosynthesis, pyruvate => valine / 2-oxobutanoate => isoleucine (M00019)
Serine biosynthesis, glycerate-3P => serine (M00020)
Cysteine biosynthesis, serine => cysteine (M00021)
Shikimate pathway, phosphoenolpyruvate + erythrose-4P => chorismate (M00022)
GABA (gamma-Aminobutyrate) shunt (M00027)
Histidine biosynthesis, PRPP => histidine (M00026)
Ornithine biosynthesis, glutamate => ornithine (M00028)
Methionine degradation (M00035)
De novo purine biosynthesis, PRPP + glutamine => IMP (M00048)
Adenine ribonucleotide biosynthesis, IMP => ADP,ATP (M00049)
Guanine ribonucleotide biosynthesis, IMP => GDP,GTP (M00050)
Pyrimidine ribonucleotide biosynthesis, UMP => UDP/UTP,CDP/CTP (M00052)
Deoxyribonucleotide biosynthesis, ADP/GDP/CDP/UDP => dATP/dGTP/dCTP/dUTP (M00053)
beta-Oxidation, acyl-CoA synthesis (M00086)
Glucuronate degradation, glucuronate => pyruvate + glyceraldehyde-3P (M00061)
C1-unit interconversion, prokaryotes (M00140)
Formaldehyde assimilation, ribulose monophosphate pathway (M00345)
Histidine degradation, histidine => N-formiminoglutamate => glutamate (M00045)
Succinate dehydrogenase, prokaryotes (M00149)
Citrate cycle, first carbon oxidation, oxaloacetate => 2-oxoglutarate (M00010)
Citrate cycle, second carbon oxidation, 2-oxoglutarate => oxaloacetate (M00011)
Glycolysis, core module involving three-carbon compounds (M00002)
Gluconeogenesis, oxaloacetate => fructose-6P (M00003)
Pentose phosphate pathway (Pentose phosphate cycle) (M00004)
PRPP biosynthesis, ribose-5P => PRPP (M00005)
Pentose phosphate pathway, oxidative phase, glucose-6P => ribulose-5P (M00006)
Glycolysis (Embden-Meyerhof pathway), glucose => pyruvate (M00001)
NAD biosynthesis, aspartate => quinolinate => NAD (M00115)
Pentose phosphate pathway, non-oxidative phase, fructose-6P => ribose-5P (M00007)
Citrate cycle (TCA cycle, Krebs cycle) (M00009)
Proline biosynthesis, glutamate => proline (M00015)
Lysine biosynthesis, succinyl-DAP pathway, aspartate => lysine (M00016)
Threonine biosynthesis, aspartate => homoserine => threonine (M00018)
Coenzyme A biosynthesis, pantothenate => CoA (M00120)
Biotin biosynthesis, pimeloyl-ACP/CoA => biotin (M00123)
Cytochrome bc1 complex respiratory unit (M00151)
Cytochrome c oxidase, prokaryotes (M00155)
UDP-Glc biosynthesis, Glc => UDP-Glc (M00549)
Betaine biosynthesis, choline => betaine (M00555)
Glycine cleavage system (M00621)
Galactose degradation, Leloir pathway, galactose => alpha-D-glucose-1P (M00632)
UDP-Gal biosynthesis, Gal => UDP-Gal (M00554)
Trehalose biosynthesis, D-glucose-1P => trehalose (M00565)
Isoleucine biosynthesis, threonine => 2-oxobutanoate => isoleucine (M00570)
F-type ATPase, prokaryotes and chloroplasts (M00157)
Leucine biosynthesis, 2-oxoisovalerate => 2-oxoisocaproate (M00432)
Pyruvate oxidation, pyruvate => acetyl-CoA (M00307)
Arginine biosynthesis, ornithine => arginine (M00844)
Siroheme biosynthesis, glutamyl-tRNA => siroheme (M00846)
dTDP-L-Rha biosynthesis, Glc-1P => dTDP-L-Rha (M00793)
Glycogen biosynthesis, glucose-1P => glycogen/starch (M00854)
Lipoic acid biosynthesis, plants and bacteria, octanoyl-ACP => dihydrolipoyl-E2/H (M00881)
Pyrimidine deoxyribonucleotide biosynthesis, UDP => dTTP (M00938)
Proline degradation, proline => glutamate (M00970)
Heme biosynthesis, bacteria, glutamyl-tRNA => coproporphyrin III => heme (M00926)
UDP-GlcNAc biosynthesis, prokaryotes, Fru-6P => UDP-GlcNAc (M00909)
Pyridoxal phosphate biosynthesis, R5P + glyceraldehyde-3P + glutamine => pyridoxal-P (M00916)
UDP-MurNAc biosynthesis, Fru-6P => UDP-MurNAc (M00995)
UDP-Galf biosynthesis, UDP-Glc => UDP-Galf (M01004)
Methylcitrate cycle (M00982)
GDP-Man biosynthesis, Fru-6P => GDP-Man (M01000)
UDP-XylNAc biosynthesis, UDP-GlcNAc => UDP-XylNAc (M01005)
